A KEGG organism pathway
Organism: Mobiluncus curtisii (Prokaryotes > Bacteria > Actinomycetota > Mobiluncus)
The steps and any description are KEGG's general ones. This genome's genes are matched to them by orthology.

[Reactions]
  trans-Cinnamate => cis-3-(3-Carboxyethenyl)-3,5-cyclohexadiene-1,2-diol. trans-Cinnamate + Oxygen + NADH + H+ <=> cis-3-(3-Carboxyethenyl)-3,5-cyclohexadiene-1,2-diol + NAD+ (R06783, EC 1.14.12.19). Catalysed by 3-phenylpropionate/trans-cinnamate dioxygenase ferredoxin component: HMPREF0573_11880.
  Phenylpropanoate => cis-3-(Carboxy-ethyl)-3,5-cyclo-hexadiene-1,2-diol. Phenylpropanoate + Oxygen + NADH + H+ <=> cis-3-(Carboxy-ethyl)-3,5-cyclo-hexadiene-1,2-diol + NAD+ (R06782, EC 1.14.12.19). Catalysed by 3-phenylpropionate/trans-cinnamate dioxygenase ferredoxin component: HMPREF0573_11880.
  1-Hydroxymethylnaphthalene => 1-Naphthaldehyde. 1-Hydroxymethylnaphthalene + NAD+ <=> 1-Naphthaldehyde + NADH + H+ (R06917, EC 1.1.1.1). Catalysed by S-(hydroxymethyl)glutathione dehydrogenase / alcohol dehydrogenase: HMPREF0573_11666.
  (2-Naphthyl)methanol => 2-Naphthaldehyde. (2-Naphthyl)methanol + NAD+ <=> 2-Naphthaldehyde + NADH + H+ (R06927, EC 1.1.1.1). Catalysed by S-(hydroxymethyl)glutathione dehydrogenase / alcohol dehydrogenase: HMPREF0573_11666.

The pathway described above: Degradation of aromatic compounds - Mobiluncus curtisii
KEGG pathway mcu01220
Class: Pathway map
